Path2Models BMID000000141397: Phenylalanine metabolism
Organism: Syntrophothermus lipocalidus (strain DSM 12680 / TGB-C1)
13 reactions and 13 genes.
The model assigns no subsystems; reactions are grouped by the KEGG pathway of their KEGG reaction, so a group may be only a fragment of its pathway. Arrows are two-way because the pipeline did not curate directions.

- 2-oxoglutarate + L-phenylalanine <-> keto-phenylpyruvate + L-glutamate in the intracellular. L-Phenylalanine:2-oxoglutarate aminotransferase (EC 2.6.1.1, 2.6.1.24, 2.6.1.42, 2.6.1.5, 2.6.1.57, 2.6.1.58, 2.6.1.60, 2.6.1.7, 2.6.1.9), encoded by Slip_1380. KEGG R00694.
- H2O + NAD(+) + L-phenylalanine <-> H(+) + NADH(2-) + NH4(+) + keto-phenylpyruvate in the intracellular. L-phenylalanine:NAD+ oxidoreductase (deaminating) (EC 1.4.1.20, 1.4.1.9), encoded by Slip_1380. KEGG R00688.
- H(+) + NADH(2-) + 3-oxoadipyl-CoA(5-) <-> 3-hydroxyadipyl-CoA + NAD(+) in the intracellular. (S)-3-hydroxyacyl-CoA:NAD+ oxidoreductase (EC 1.1.1.157, 1.1.1.35), encoded by Slip_0285 or Slip_0503 or Slip_0579 or Slip_1238 or Slip_1415 or MetaCyc_GHUR_515_MONOMER. KEGG R06941.
- H(+) + NADH(2-) + acetyl-CoA(4-) <-> CoA + acetaldehyde + NAD(+) in the intracellular. acetaldehyde:NAD+ oxidoreductase (CoA-acetylating) (EC 1.2.1.10), no gene assigned. KEGG R00228.
- H2O + dioxygen + L-phenylalanine <-> NH4(+) + keto-phenylpyruvate + hydrogen peroxide in the intracellular. L-Phenylalanine:oxygen oxidoreductase (deaminating) (EC 1.4.3.2), encoded by Slip_1380. KEGG R00689.
- pyruvate + L-phenylalanine <-> keto-phenylpyruvate + L-alanine zwitterion in the intracellular. L-phenylalanine:pyruvate aminotransferase (EC 2.6.1.58), encoded by Slip_1380. KEGG R00692.
- oxepin-CoA <-> 2-(1,2-epoxy-1,2-dihydrophenyl)acetyl-CoA in the intracellular. 2-(1,2-epoxy-1,2-dihydrophenyl)acetyl-CoA isomerase (EC 5.3.3.18), encoded by Slip_0461 or MetaCyc_GHUR_502_MONOMER. KEGG R09837.
- H2O + 2-(1,2-epoxy-1,2-dihydrophenyl)acetyl-CoA + NADP(+) <-> H(+) + dioxygen + phenylacetyl-CoA(4-) + NADPH in the intracellular. phenylacetyl-CoA:oxygen oxidoreductase (1,2-epoxidizing) (EC 1.14.13.149), no gene assigned. KEGG R09838.
- diphosphate(3-) + AMP + phenylacetyl-CoA(4-) <-> CoA + ATP + phenylacetate in the intracellular. Phenylacetate:CoA ligase (EC 6.2.1.-, 6.2.1.30), encoded by Slip_0778 or MetaCyc_GHUR_797_MONOMER. KEGG R02539.
- H2O + phenylacetyl-CoA(4-) <-> H(+) + CoA + phenylacetate in the intracellular. R09840 (EC 3.1.2.-), encoded by Slip_1227 or Slip_1995. KEGG R09840.
- H2O + oxepin-CoA <-> 3-oxo-5,6-dehydrosuberyl-CoA semialdehyde in the intracellular. 2-oxepin-2(3H)-ylideneacetyl-CoA hydrolyase (EC 3.7.1.16), no gene assigned. KEGG R09836.
- H2O + 3-oxo-5,6-dehydrosuberyl-CoA semialdehyde + NADP(+) <-> 2 H(+) + 3-oxo-5,6-dehydrosuberyl-CoA + NADPH in the intracellular. 3-oxo-5,6-dehydrosuberyl-CoA semialdehyde:NADP+ oxidoreductase (EC 1.17.1.7), no gene assigned. KEGG R09820.
- CoA + 3-oxo-5,6-dehydrosuberyl-CoA <-> acetyl-CoA(4-) + 2,3-didehydroadipoyl-CoA in the intracellular. R09839, encoded by Slip_0461. KEGG R09839.